Anaplerotic Reactions in Achromobacter xylosoxidans
Subsystem of Achromobacter xylosoxidans GCA_001707475.1 (cristalzucsd/Achromobacter_xylosoxidans), a genome-scale metabolic model of Achromobacter xylosoxidans. It holds 8 reactions and 12 genes.
The model file names no subsystems; reactions are grouped by the subsystem or pathway that their identifiers have in BiGG, VMH, KEGG or MetaCyc, so a group may be only a fragment of its pathway.

- Inorganic triphosphate + H2O → H+ + Phosphate + Diphosphate in the cytoplasm. Inorganic triphosphatase (EC 3.6.1.25), encoded by G_OCZ73187__46__1 [OCZ73187.1] or G_OCZ74975__46__1 [OCZ74975.1]. Rhea 14158, 14160; KEGG R00138; MetaNetX MNXR103069.
- Diphosphate + H2O → H+ + 2 Phosphate in the cytoplasm. Inorganic diphosphatase (EC 3.6.1.1), encoded by G_OCZ99902__46__1 [OCZ99902.1]. Rhea 24577, 24576; KEGG R00004; MetaNetX MNXR100808.
- Isocitrate → Glyoxylate + Succinate in the cytoplasm. Isocitrate lyase (EC 4.1.3.1), encoded by G_ODA00374__46__1 [ODA00374.1]. Rhea 13248, 13245; KEGG R00479; MetaNetX MNXR100789.
- Acetyl-CoA + Glyoxylate + H2O → H+ + L-Malate + CoA in the cytoplasm. Malate synthase (EC 2.3.3.9), encoded by G_OCZ92351__46__1 [OCZ92351.1]. Rhea 18181, 18182; KEGG R00472; MetaNetX MNXR101347.
- NAD+ + L-Malate → Pyruvate + NADH + CO2 in the cytoplasm. Malic enzyme (NAD) (EC 1.1.1.38, 1.1.1.39), encoded by G_OCZ69033__46__1 [OCZ69033.1] or G_OCZ63833__46__1 [OCZ63833.1]. Rhea 12655, 12654; KEGG R00214; MetaNetX MNXR101446.
- L-Malate + NADP+ → NADPH + Pyruvate + CO2 in the cytoplasm. Malic enzyme (NADP) (EC 1.1.1.40), encoded by G_OCZ69024__46__1 [OCZ69024.1] or G_OCZ87219__46__1 [OCZ87219.1] or G_OCZ76489__46__1 [OCZ76489.1]. Rhea 18255, 18256; KEGG R00216; MetaNetX MNXR101443.
- ATP + Oxaloacetate → Phosphoenolpyruvate + ADP + CO2 in the cytoplasm. Phosphoenolpyruvate carboxykinase (EC 4.1.1.49), encoded by G_ODA12272__46__1 [ODA12272.1]. Rhea 18620, 18618; KEGG R00341; MetaNetX MNXR103099.
- Phosphoenolpyruvate + H2O + CO2 → H+ + Phosphate + Oxaloacetate in the cytoplasm. Phosphoenolpyruvate carboxylase (EC 4.1.1.31), encoded by G_OCZ92121__46__1 [OCZ92121.1]. Rhea 23073, 23072; KEGG R00345; MetaNetX MNXR103096.